# Cardiolipin Biosynthesis CL(i-13:0/a-13:0/i-24:0/a-13:0) (SMP0055569, PW056486)

Organism: Homo sapiens
Category: Metabolite Pathway / Disease

## Reactions and transport
1. NADH + Dihydroxyacetone phosphate + Hydrogen Ion => NAD + Glycerol 3-phosphate; catalyst: Glycerol-3-phosphate dehydrogenase [NAD(+)], cytoplasmic (GPD1)
2. Isotridecanoyl-CoA + Glycerol 3-phosphate => Coenzyme A + LPA(i-13:0/0:0); catalyst: Glycerol-3-phosphate acyltransferase 1, mitochondrial (GPAM)
3. Anteisotridecanoyl-CoA + LPA(i-13:0/0:0) => Coenzyme A + PA(i-13:0/a-13:0); catalyst: 1-acyl-sn-glycerol-3-phosphate acyltransferase epsilon (AGPAT5)
4. Cytidine triphosphate + PA(i-13:0/a-13:0) => CDP-DG(i-13:0/a-13:0) + Pyrophosphate; catalyst: Phosphatidate cytidylyltransferase 2 (CDS2); EC 2.7.7.41
5. CDP-DG(i-13:0/a-13:0) + Glycerol 3-phosphate => Cytidine monophosphate + PGP(i-13:0/a-13:0); catalyst: CDP-diacylglycerol--glycerol-3-phosphate 3-phosphatidyltransferase, mitochondrial (PGS1); EC 2.7.8.5
6. PGP(i-13:0/a-13:0) + Water => PG(i-13:0/a-13:0) + Phosphate; catalyst: Phosphatidylglycerophosphatase and protein-tyrosine phosphatase 1 (PTPMT1)
7. CDP-DG(i-24:0/a-13:0) + PG(i-13:0/a-13:0) => Cytidine monophosphate + CL(i-13:0/a-13:0/i-24:0/a-13:0); catalyst: Cardiolipin synthase (CRLS1)

## Linked pathways
Glycolysis via Dihydroxyacetone phosphate

## Proteins
Phosphatidate cytidylyltransferase 2 (CDS2, O95674); Cardiolipin synthase (CRLS1, Q9UJA2); CDP-diacylglycerol--glycerol-3-phosphate 3-phosphatidyltransferase, mitochondrial (PGS1, Q32NB8); Glycerol-3-phosphate acyltransferase 1, mitochondrial (GPAM, Q9HCL2); Glycerol-3-phosphate dehydrogenase [NAD(+)], cytoplasmic (GPD1, P21695); Phosphatidylglycerophosphatase and protein-tyrosine phosphatase 1 (PTPMT1, Q8WUK0); 1-acyl-sn-glycerol-3-phosphate acyltransferase epsilon (AGPAT5, Q9NUQ2)

## Metabolites
Anteisotridecanoyl-CoA; CDP-DG(i-13:0/a-13:0); CDP-DG(i-24:0/a-13:0); CL(i-13:0/a-13:0/i-24:0/a-13:0); Coenzyme A; Cytidine monophosphate; Cytidine triphosphate; Dihydroxyacetone phosphate; Glycerol 3-phosphate; Hydrogen Ion; Isotridecanoyl-CoA; LPA(i-13:0/0:0); NAD; NADH; PA(i-13:0/a-13:0); PG(i-13:0/a-13:0); PGP(i-13:0/a-13:0); Phosphate; Pyrophosphate; Water

## Summary
Cardiolipin (CL) is an important component of the inner mitochondrial membrane where it constitutes about 20% of the total lipid composition. It is essential for the optimal function of numerous enzymes that are involved in mitochondrial energy metabolism. (Wikipedia) Cardiolipin biosynthesis occurs mainly in the mitochondria, but there also exists an alternative synthesis route for CDP-diacylglycerol that takes place in the endoplasmic reticulum. This second route may supplement this pathway. All membrane-localized enzymes are coloured dark green in the image. First, dihydroxyacetone phosphate (or glycerone phosphate) from glycolysis is used by the cytosolic enzyme glycerol-3-phosphate dehydrogenase [NAD(+)] to synthesize sn-glycerol 3-phosphate. Second, the mitochondrial outer membrane enzyme glycerol-3-phosphate acyltransferase esterifies an acyl-group to the sn-1 position of sn-glycerol 3-phosphate to form 1-acyl-sn-glycerol 3-phosphate (lysophosphatidic acid or LPA). Third, the enzyme 1-acyl-sn-glycerol-3-phosphate acyltransferase converts LPA into phosphatidic acid (PA or 1,2-diacyl-sn-glycerol 3-phosphate) by esterifying an acyl-group to the sn-2 position of the glycerol backbone. PA is then transferred to the inner mitochondrial membrane to continue cardiolipin synthesis. Fourth, magnesium-dependent phosphatidate cytidylyltransferase catalyzes the conversion of PA into CDP-diacylglycerol. Fifth, CDP-diacylglycerol--glycerol-3-phosphate 3-phosphatidyltransferase synthesizes phosphatidylglycerophosphate (PGP). Sixth, phosphatidylglycerophosphatase and protein-tyrosine phosphatase dephosphorylates PGP to form phosphatidylglycerol (PG). Last, cardiolipin synthase catalyzes the synthesis of cardiolipin by transferring a phosphatidyl group from a second CDP-diacylglycerol to PG. It requires a divalent metal cation cofactor. Newly synthesized cardiolipins undergo remodeling, a process carried out by the enzyme tafazzin. A mutated tafazzin gene disrupts this post-synthetic remodeling and causes Barth syndrome (BTHS), an X-linked human disease (PMID: 16973164). BTHS patients seem to lack acyl specificity and consequently, many potential cardiolipin species can exist (PMID: 16226238).

## References
PMID 16678169, PMID 21173190, PMID 22409430, PMID 18238778, PMID 16460752, PMID 24549054, PMID 7772607, PMID 14702039, PMID 17974005